C5-Branched dibasic acid metabolism in Thermosediminibacter oceani (strain ATCC BAA-1034 / DSM 16646 / JW/IW-1228P)
Subsystem of Path2Models BMID000000141425, a genome-scale metabolic model of Thermosediminibacter oceani (strain ATCC BAA-1034 / DSM 16646 / JW/IW-1228P). It holds 1 reaction and 1 gene.
The model assigns no subsystems; reactions are grouped by the KEGG pathway of their KEGG reaction, so a group may be only a fragment of its pathway. Arrows are two-way because the pipeline did not curate directions.

- L-glutamate <=> threo-3-methyl-L-aspartate(1-) in the intracellular. L-threo-3-Methylaspartate carboxy-aminomethylmutase (EC 5.4.99.1), encoded by MetaCyc_GHIS_1516_MONOMER.